Achromobacter xylosoxidans GCA_900010105.1 (cristalzucsd/Achromobacter_xylosoxidans): Transport
Organism: Achromobacter xylosoxidans
40 reactions and 3 genes.
The model file names no subsystems; reactions are grouped by the subsystem or pathway that their identifiers have in BiGG, VMH, KEGG or MetaCyc, so a group may be only a fragment of its pathway.

reaction | equation | compartment | EC | gene rule | PMID
DSBAO1: DsbA protein reoxidation reaction (aerobic) | Periplasmic protein disulfide isomerase I (reduced) [periplasm] + Ubiquinone-8 [cytoplasm] → Ubiquinol-8 [cytoplasm] + Periplasmic protein disulfide isomerase I (oxidized) [periplasm] | several | - | G_CUR80679__46__1 [CUR80679.1] and G_CUR78066__46__1 [CUR78066.1] | -
gg4abuttex: gg4abut transport via diffusion | Gamma-glutamyl-gamma aminobutyric acid [extracellular] ⇌ Gamma-glutamyl-gamma aminobutyric acid [periplasm] | several | - | - | -
gg4abuttpp: gg4abut transport via diffusion | Gamma-glutamyl-gamma aminobutyric acid [periplasm] ⇌ Gamma-glutamyl-gamma aminobutyric acid [cytoplasm] | several | - | - | -
acglutex: acglu transport via diffusion | N-Acetyl-L-glutamate [extracellular] ⇌ N-Acetyl-L-glutamate [periplasm] | several | - | - | -
acglutpp: acglu transport via diffusion | N-Acetyl-L-glutamate [periplasm] ⇌ N-Acetyl-L-glutamate [cytoplasm] | several | - | - | -
glu__Dtex: glu__D transport via diffusion | D-Glutamate [extracellular] ⇌ D-Glutamate [periplasm] | several | - | - | -
glu__Dtpp: glu__D transport via diffusion | D-Glutamate [periplasm] ⇌ D-Glutamate [cytoplasm] | several | - | - | -
HAMtex: Hydroxylamine transport via diffusion | Hydroxylamine [extracellular] → Hydroxylamine [periplasm] | several | - | - | -
HAMtpp: Hydroxylamine transport via diffusion | Hydroxylamine [periplasm] → Hydroxylamine [cytoplasm] | several | - | - | -
DIPEPabc13tex: Dipeptide transport via ABC system gly asp | ATP [cytoplasm] + H2O [cytoplasm] + Gly asp L [extracellular] → H+ [cytoplasm] + ADP [cytoplasm] + Phosphate [cytoplasm] + Gly asp L [periplasm] | several | - | - | -
DIPEPtpp: Dipeptide transport via diffusion | Gly asp L [periplasm] → Gly asp L [cytoplasm] | several | - | - | -
DIPEPabc10tex: Dipeptide transport via ABC system gly glu | ATP [cytoplasm] + H2O [cytoplasm] + Gly glu L [extracellular] → H+ [cytoplasm] + ADP [cytoplasm] + Phosphate [cytoplasm] + Gly glu L [periplasm] | several | - | - | -
gly_glu__Ltpp: Dipeptide transport via diffusion | Gly glu L [periplasm] → Gly glu L [cytoplasm] | several | - | - | -
DIPEPabc4tex: Dipeptide transport via ABC system ala gly | ATP [cytoplasm] + H2O [cytoplasm] + L alanylglycine [extracellular] → H+ [cytoplasm] + ADP [cytoplasm] + Phosphate [cytoplasm] + L alanylglycine [periplasm] | several | - | - | -
L_alaglytpp: L_alagly transport via diffusion | L alanylglycine [periplasm] → L alanylglycine [cytoplasm] | several | - | - | -
DIPEPabc14tex: Dipeptide transport via ABC system gly pro L | ATP [cytoplasm] + H2O [cytoplasm] + Gly pro L [extracellular] → H+ [cytoplasm] + ADP [cytoplasm] + Phosphate [cytoplasm] + Gly pro L [periplasm] | several | - | - | -
gly_pro__Ltpp: gly_pro__L transport via diffusion | Gly pro L [periplasm] → Gly pro L [cytoplasm] | several | - | - | -
DIPEPabc1tex: Dipeptide transport via ABC system ala asp | ATP [cytoplasm] + H2O [cytoplasm] + Ala L asp L [extracellular] → H+ [cytoplasm] + ADP [cytoplasm] + Phosphate [cytoplasm] + Ala L asp L [periplasm] | several | - | - | -
ala_L_asp__Ltpp: ala_L_asp__L transport via diffusion | Ala L asp L [periplasm] → Ala L asp L [cytoplasm] | several | - | - | -
DIPEPabc2tex: Dipeptide transport via ABC system ala gln | ATP [cytoplasm] + H2O [cytoplasm] + Ala Gln [extracellular] → H+ [cytoplasm] + ADP [cytoplasm] + Phosphate [cytoplasm] + Ala Gln [periplasm] | several | - | - | -
ala_L_gln__Ltpp: ala_L_gln__L transport via diffusion | Ala Gln [periplasm] → Ala Gln [cytoplasm] | several | - | - | -
DIPEPabc3tex: Dipeptide transport via ABC system ala glu | ATP [cytoplasm] + H2O [cytoplasm] + Ala L glu L [extracellular] → H+ [cytoplasm] + ADP [cytoplasm] + Phosphate [cytoplasm] + Ala L glu L [periplasm] | several | - | - | -
ala_L_glu__Ltpp: ala_L_glu__L transport via diffusion | Ala L glu L [periplasm] → Ala L glu L [cytoplasm] | several | - | - | -
DIPEPabc5tex: Dipeptide transport via ABC system ala his | ATP [cytoplasm] + H2O [cytoplasm] + Ala His [extracellular] → H+ [cytoplasm] + ADP [cytoplasm] + Phosphate [cytoplasm] + Ala His [periplasm] | several | - | - | -
ala_L_his__Ltpp: ala_L_his__L transport via diffusion | Ala His [periplasm] → Ala His [cytoplasm] | several | - | - | -
DIPEPabc6tex: Dipeptide transport via ABC system ala leu | ATP [cytoplasm] + H2O [cytoplasm] + Ala Leu [extracellular] → H+ [cytoplasm] + ADP [cytoplasm] + Phosphate [cytoplasm] + Ala Leu [periplasm] | several | - | - | -
ala_L_leu__Ltpp: ala_L_leu__L transport via diffusion | Ala Leu [periplasm] → Ala Leu [cytoplasm] | several | - | - | -
DIPEPabc7tex: Dipeptide transport via ABC system ala thr | ATP [cytoplasm] + H2O [cytoplasm] + Ala L Thr L [extracellular] → H+ [cytoplasm] + ADP [cytoplasm] + Phosphate [cytoplasm] + Ala L Thr L [periplasm] | several | - | - | -
ala_L_Thr__Ltpp: ala_L_Thr__L transport via diffusion | Ala L Thr L [periplasm] → Ala L Thr L [cytoplasm] | several | - | - | -
DIPEPabc8tex: Dipeptide transport via ABC system gly asn | ATP [cytoplasm] + H2O [cytoplasm] + Gly asn L [extracellular] → H+ [cytoplasm] + ADP [cytoplasm] + Phosphate [cytoplasm] + Gly asn L [periplasm] | several | - | - | -
gly_asn__Ltpp: gly_asn__L transport via diffusion | Gly asn L [periplasm] → Gly asn L [cytoplasm] | several | - | - | -
DIPEPabc9tex: Dipeptide transport via ABC system gly gln | ATP [cytoplasm] + H2O [cytoplasm] + Gly Gln [extracellular] → H+ [cytoplasm] + ADP [cytoplasm] + Phosphate [cytoplasm] + Gly Gln [periplasm] | several | - | - | -
gly_gln__Ltpp: gly_gln__L transport via diffusion | Gly Gln [periplasm] → Gly Gln [cytoplasm] | several | - | - | -
DIPEPabc11tex: Dipeptide transport via ABC system gly met | ATP [cytoplasm] + H2O [cytoplasm] + Gly Met [extracellular] → H+ [cytoplasm] + ADP [cytoplasm] + Phosphate [cytoplasm] + Gly Met [periplasm] | several | - | - | -
gly_met__Ltpp: gly_met__L transport via diffusion | Gly Met [periplasm] → Gly Met [cytoplasm] | several | - | - | -
DIPEPabc12tex: Dipeptide transport via ABC system met ala | ATP [cytoplasm] + H2O [cytoplasm] + Met L ala L [extracellular] → H+ [cytoplasm] + ADP [cytoplasm] + Phosphate [cytoplasm] + Met L ala L [periplasm] | several | - | - | -
met_L_ala__Ltpp: met_L_ala__L transport via diffusion | Met L ala L [periplasm] → Met L ala L [cytoplasm] | several | - | - | -
AMO: Ammonia monooxygenase | 2 H+ [cytoplasm] + Ammonium [periplasm] + Ubiquinol-8 [cytoplasm] + O2 [periplasm] → H2O [periplasm] + 3 H+ [periplasm] + Ubiquinone-8 [cytoplasm] + Hydroxylamine [periplasm] | several | - | G_CUR78449__46__1 [CUR78449.1] | -
bc1com: Cytochrome bc1 complex III | 2 H+ [cytoplasm] + Ubiquinol-8 [cytoplasm] + 2 oxidized cytochrome c [periplasm] → 4 H+ [periplasm] + Ubiquinone-8 [cytoplasm] + 2 reduced cytochrome c [periplasm] | several | - | - | -
CytCOX: Cytochrome c oxidase terminal oxidase | 4 H+ [cytoplasm] + 0.5 O2 [cytoplasm] + 2 reduced cytochrome c [periplasm] → 2 H+ [periplasm] + H2O [cytoplasm] + 2 oxidized cytochrome c [periplasm] | several | - | - | -

Genes: G_CUR80679__46__1, G_CUR78066__46__1, G_CUR78449__46__1